One subsystem of 1280954.3 (emmamglass/ProbioticsAndWomensHealth), a genome-scale metabolic model of Hyphomonas polymorpha PS728: 3 reactions and 5 genes.
The model file names no subsystems; reactions are grouped by the subsystem or pathway that their identifiers have in BiGG, VMH, KEGG or MetaCyc, so a group may be only a fragment of its pathway.
Identifiers like hne:HNE_2643 are KEGG genes, often of other species, which seem to stand in for this genome's matching genes.

reaction | equation | compartment | EC | gene rule | PMID
Taurine, 2-oxoglutarate:O2 oxidoreductase (sulfite-forming) | Taurine + O2 + 2-Oxoglutarate -> Aminoacetaldehyde + CO2 + Succinate + Sulfite | cytosol | 1.14.11.17 | hne:HNE_2643 or hne:HNE_0905 | -
(5-L-Glutamyl)-Peptide:Taurine 5-Glutamyltransferase | (5-L-Glutamyl)-peptide + Taurine <-> 5-Glutamyl-taurine + Peptide | cytosol | 2.3.2.2 | hne:HNE_3148 or hne:HNE_2791 | -
Acetate Kinase (Ec:2.7.2.1) | ATP + Acetate <-> Acetylphosphate + ADP | cytosol | 2.7.2.1, 2.7.2.15 | abs:AZOBR_180141 | -

Subsystem: Taurine and hypotaurine metabolism